Taurine and hypotaurine metabolism in Lacticaseibacillus casei
Subsystem of Lactobacillus casei strain MJA 12 (Tjmoutinho/Lactobacillus), a genome-scale metabolic model of Lacticaseibacillus casei. It holds 3 reactions and 4 genes.
The model file names no subsystems; reactions are grouped by the subsystem or pathway that their identifiers have in BiGG, VMH, KEGG or MetaCyc, so a group may be only a fragment of its pathway.

- ATP + Acetate ⇌ ADP + Acetylphosphate in the cytosol. ATP:acetate phosphotransferase (EC 2.7.2.1, 2.7.2.15), encoded by 1582__SBML_DOTWSBML_DOT__peg_._1317 or 1582__SBML_DOTWSBML_DOT__peg_._2750.
- Phosphate + Acetyl-CoA ⇌ CoA + Acetylphosphate in the cytosol. acetyl-CoA:phosphate acetyltransferase (EC 2.3.1.8), encoded by 1582__SBML_DOTWSBML_DOT__peg_._1819.
- L-Arginine + Taurine ⇌ Ornithine + Taurocyamine in the cytosol. L-arginine:taurine amidinotransferase (EC 2.1.4.1), encoded by 1582__SBML_DOTWSBML_DOT__peg_._2668.

Genes: 1582__SBML_DOTWSBML_DOT__peg_._1317, 1582__SBML_DOTWSBML_DOT__peg_._2750, 1582__SBML_DOTWSBML_DOT__peg_._2668, 1582__SBML_DOTWSBML_DOT__peg_._1819